GCA_001077535.2 (dienerlab/2026_strain_course): 6-hydroxymethyl-dihydropterin diphosphate biosynthesis I
Organism: an organism or community that the file does not name
6 reactions and 1 gene.

- H2O + GTP => 2 H+ + Formate + 7,8-Dihydroneopterin 3'-triphosphate in the cytosol. GTP 7,8-8,9-dihydrolase (EC 3.5.4.16), encoded by CP011968_1_1388.
- H2O + Formamidopyrimidine nucleoside triphosphate <=> H+ + Formate + 2,5-Diaminopyrimidine nucleoside triphosphate in the cytosol. formamidopyrimidine nucleoside triphosphate amidohydrolase (EC 3.5.4.16), encoded by CP011968_1_1388.
- 2,5-Diaminopyrimidine nucleoside triphosphate <=> 2,5-Diamino-6-(5'-triphosphoryl-3',4'-trihydroxy-2'-oxopentyl)- amino-4-oxopyrimidine in the cytosol. 2,5-Diaminopyrimidine nucleoside triphosphate mutase (EC 3.5.4.16), encoded by CP011968_1_1388.
- 2,5-Diamino-6-(5'-triphosphoryl-3',4'-trihydroxy-2'-oxopentyl)- amino-4-oxopyrimidine => H2O + 7,8-Dihydroneopterin 3'-triphosphate in the cytosol. 2-Amino-4-hydroxy-6-(erythro-1,2,3-trihydroxypropyl) dihydropteridine triphosphate hydrolase (EC 3.5.4.16), encoded by CP011968_1_1388.
- H2O + GTP => H+ + Formamidopyrimidine nucleoside triphosphate in the cytosol. GTP 8,9-hydrolase (EC 3.5.4.16), encoded by CP011968_1_1388.
- Dihydroneopterin => Glycolaldehyde + 6-hydroxymethyl dihydropterin in the cytosol. 2-amino-4-hydroxy-6-(D-erythro-1,2,3-trihydroxypropyl)-7,8-dihydropteridine glycolaldehyde-lyase (EC 4.1.2.25), no gene assigned.